Lactobacillus plantarum strain Nizo2029 (Tjmoutinho/Lactobacillus): Tryptophan metabolism
Organism: Lactiplantibacillus plantarum
3 reactions and 2 genes.
The model file names no subsystems; reactions are grouped by the subsystem or pathway that their identifiers have in BiGG, VMH, KEGG or MetaCyc, so a group may be only a fragment of its pathway.

1. rxn03366 (rxn03366_c), EC 1.2.1.-
   H2O + NADP + 5-(2'-Formylethyl)-4,6-dihydroxypicolinate <=> NADPH + 2 H+ + 5-(2'-Carboxyethyl)-4,6-dihydroxypicolinate  (cytosol)
   Genes: 1590_._231_._peg_._2169

2. rxn03365 (rxn03365_c), EC 1.2.1.-
   H2O + NAD + 5-(2'-Formylethyl)-4,6-dihydroxypicolinate <=> NADH + 2 H+ + 5-(2'-Carboxyethyl)-4,6-dihydroxypicolinate  (cytosol)
   Genes: 1590_._231_._peg_._2169

3. Indole-3-acetamide amidohydrolase (rxn02222_c), EC 3.5.1.4
   H2O + Indole-3-acetamide => NH3 + Indoleacetate  (cytosol)
   Genes: 1590_._231_._peg_._1821

Genes: 1590_._231_._peg_._2169, 1590_._231_._peg_._1821